Path2Models BMID000000140985: Geraniol degradation
Organism: Sorangium cellulosum (strain So ce56)
12 reactions and 8 genes.
The model assigns no subsystems; reactions are grouped by the KEGG pathway of their KEGG reaction, so a group may be only a fragment of its pathway. Arrows are two-way because the pipeline did not curate directions.

- CoA + 5-methyl-3-oxo-4-hexenoyl-CoA <-> acetyl-CoA(4-) + 3-methylbut-2-enoyl-CoA in the intracellular. 3-methylcrotonyl-CoA:acetyl-CoA C-acyltransferase (EC 2.3.1.16), encoded by sce0049 or sce7554.
- CoA + 7-methyl-3-oxooct-6-enoyl-CoA OK <-> acetyl-CoA(4-) + 5-methylhex-4-enoyl-CoA in the intracellular. 7-methyl-3-oxo-6-octenoyl-CoA:acetyl-CoA C-acyltransferase (EC 2.3.1.-, 2.3.1.16), encoded by sce0049 or sce7554.
- FADH2 + (2E)-5-methylhexa-2,4-dienoyl-CoA <-> 5-methylhex-4-enoyl-CoA + FAD in the intracellular. R08092 (EC 1.3.99.-), encoded by sce3575.
- H2O + (2E)-5-methylhexa-2,4-dienoyl-CoA <-> 3-hydroxy-5-methylhex-4-enoyl-CoA in the intracellular. 3-hydroxy-5-methylhex-4-enoyl-CoA hydro-lyase (EC 4.2.1.-, 4.2.1.17), encoded by sce0048.
- H(+) + NADH(2-) + 5-methyl-3-oxo-4-hexenoyl-CoA <-> 3-hydroxy-5-methylhex-4-enoyl-CoA + NAD(+) in the intracellular. 3-hydroxy-5-methylhex-4-enoyl-CoA:NAD+ oxidoreductase (EC 1.1.1.35), encoded by sce0048.
- H2O + (R)-(+)-citronellal + NAD(+) <-> H(+) + H(+) + NADH(2-) + citronellate in the intracellular. R08087 (EC 1.2.1.-), encoded by sce0978 or sce1576.
- H2O + (S)-(-)-citronellal + NAD(+) <-> H(+) + H(+) + NADH(2-) + citronellate in the intracellular. R08096 (EC 1.2.1.-), encoded by sce0978 or sce1576.
- (R)-(+)-citronellol + NAD(+) <-> H(+) + NADH(2-) + (R)-(+)-citronellal in the intracellular. alcohol dehydrogenase [NAD(P)+] (EC 1.1.1.-), encoded by sce0978 or sce1576.
- H(+) + (R)-(+)-citronellal + NADPH <-> NADP(+) + (R)-(+)-citronellol in the intracellular. R08084 (EC 1.1.1.183), encoded by sce0978 or sce1576.
- H(+) + NADH(2-) + (S)-(-)-citronellal <-> NAD(+) + (S)-(-)-citronellol in the intracellular. alcohol dehydrogenase [NAD(P)+] (EC 1.1.1.-), encoded by sce0978 or sce1576.
- AH2 + Geranoyl-CoA <-> citronellyll-CoA + an oxidized electron acceptor in the intracellular. R08089 (EC 1.3.99.-), encoded by sce6907.
- 4 H(+) + acetate + 7-methyl-3-oxooct-6-enoyl-CoA OK <-> 4 H(+) + 3-hydroxy-3-(4-methylpent-3-en-1-yl)glutaryl-CoA(5-) in the intracellular. 3-hydroxy-3-(4-methylpent-3-en-1-yl)glutaryl-CoA acetate-lyase (7-methyl-3-oxooct-6-enoyl-CoA-forming) (EC 4.1.3.26, 4.1.3.4), encoded by sce4321.